L-lysine biosynthesis V in an organism or community that the file does not name
Subsystem of filtered-Reactions.tbl (DriesClose/Validation-PaRMMoSaHN), a genome-scale metabolic model of an organism or community that the file does not name. It holds 5 reactions and 4 genes.

1. Isocitrate:NAD+ oxidoreductase (decarboxylating) (rxn00505_c0), EC 1.1.1.87, 1.1.1.286
   NAD + Isocitrate → CO2 + NADH + 2-Oxoglutarate  (cytosol)
   Genes: MAHDIM_03780 or MAHDIM_06870

2. L-2-Aminoadipate:2-oxoglutarate aminotransferase (rxn01423_c0), EC 2.6.1.39
   2-Oxoglutarate + L-2-Aminoadipate ⇌ L-Glutamate + 2-Oxoadipate  (cytosol)
   Genes: MAHDIM_00625 or MAHDIM_10410

3. (1R,2S)-1-hydroxybutane-1,2,4-tricarboxylate:NAD+ oxidoreductase (decarboxylating) (rxn01419_c0), EC 1.1.1.87, 1.1.1.286
   NAD + Homoisocitrate → CO2 + NADH + 2-Oxoadipate  (cytosol)
   Genes: MAHDIM_03780 or MAHDIM_06870

4. Isocitrate:NAD+ oxidoreductase (decarboxylating) (rxn15056_c0), EC 1.1.1.87, 1.1.1.286
   NAD + D-threo-Isocitric acid → CO2 + NADH + 2-Oxoglutarate  (cytosol)
   Genes: MAHDIM_03780 or MAHDIM_06870

5. Isocitrate:NAD+ oxidoreductase (decarboxylating) (rxn15057_c0), EC 1.1.1.87, 1.1.1.286
   NAD + D-erythro-Isocitric acid → CO2 + NADH + 2-Oxoglutarate  (cytosol)
   Genes: MAHDIM_03780 or MAHDIM_06870

Genes: MAHDIM_03780, MAHDIM_06870, MAHDIM_00625, MAHDIM_10410